One subsystem of Path2Models BMID000000141658, a genome-scale metabolic model of Pseudomonas fulva (strain 12-X): 8 reactions and 11 genes.
The model assigns no subsystems; reactions are grouped by the KEGG pathway of their KEGG reaction, so a group may be only a fragment of its pathway. Arrows are two-way because the pipeline did not curate directions.

1. Hydrogen selenide:NADP+ oxidoreductase, EC 1.8.1.2, 1.8.1.9
   2 H(+) + 3 H2O + 3 NADP(+) + hydrogen selenide <-> 5 H(+) + selenous acid + 3 NADPH  (intracellular)
   Genes: Psefu_2332 or Psefu_3370

2. R09367
   H(+) + selenous acid + 4 glutathione <-> glutathione disulfide(2-) + 3 H2O + selenodiglutathione(2-)  (intracellular)

3. ATP:selenide, water phosphotransferase, EC 2.7.9.3
   H2O + ATP + hydrogen selenide <-> H(+) + selenophosphate + AMP + phosphate  (intracellular)
   Genes: Psefu_1578 or MetaCyc_GHQV_1608_MONOMER

4. selenophosphate:L-seryl-tRNASec selenium transferase, EC 2.9.1.1
   H(+) + phosphate + L-selenocysteinyl-tRNA(Sec) <-> selenophosphate + L-seryl-tRNA(Sec)  (intracellular)

5. ATP:selenate adenylyltransferase, EC 2.7.7.4
   2 H(+) + selenic acid + ATP <-> 2 H(+) + diphosphate(3-) + adenosine 5'-phosphoselenate  (intracellular)
   Genes: Psefu_3655 or Psefu_3656 or MetaCyc_GHQV_3728_MONOMER

6. Selenomethionine:tRNAMet ligase (AMP-forming), EC 6.1.1.10
   diphosphate(3-) + AMP + Sem-tRNA(Met) <-> L-selenomethionine + ATP + tRNA(Met)  (intracellular)
   Genes: Psefu_3365

7. 5-methyltetrahydropteroyltri-L-glutamate:L-selenohomocysteine Se-methyltransferase, EC 2.1.1.13, 2.1.1.14
   5 H(+) + L-selenomethionine + tetrahydropteroyltri-L-glutamate(4-) <-> 5 H(+) + selenohomocysteine + 5-methyltetrahydropteroyltri-L-glutamate(4-)  (intracellular)
   Genes: Psefu_1308 or Psefu_2282 or MetaCyc_GHQV_1334_MONOMER

8. methaneselenol:NADP+ oxidoreductase, EC 1.8.1.9
   2 H2O + 2 NADP(+) + methylselenol <-> 2 H(+) + Methylselenic acid + 2 NADPH  (intracellular)
   Genes: Psefu_2332 or Psefu_3370

Genes: Psefu_2332, Psefu_3370, Psefu_1578, MetaCyc_GHQV_1608_MONOMER, Psefu_3365, Psefu_3655, Psefu_3656, MetaCyc_GHQV_3728_MONOMER, Psefu_1308, Psefu_2282, MetaCyc_GHQV_1334_MONOMER

Subsystem: Selenocompound metabolism